One subsystem of Path2Models BMID000000142570, a genome-scale metabolic model of Pseudomonas putida (strain DOT-T1E): 1 reaction and 1 gene.
The model assigns no subsystems; reactions are grouped by the KEGG pathway of their KEGG reaction, so a group may be only a fragment of its pathway. Arrows are two-way because the pipeline did not curate directions.

- sedoheptulose 7-phosphate(2-) + 1-deoxy-1-imino-D-erythrose 4-phosphate <=> 3-amino-3-deoxy-D-fructose 6-phosphate + D-ribose 5-phosphate in the intracellular. sedoheptulose-7-phosphate:D-glyceraldehyde-3-phosphate glycolaldehydetransferase (EC 2.2.1.-, 2.2.1.1), encoded by T1E_1145.

Subsystem: Biosynthesis of ansamycins